AGORA2 Staphylococcus epidermidis RP62A: genome-scale metabolic model of Staphylococcus epidermidis RP62A (version 2.01)
AGORA2 reconstructs the metabolism of human-associated microbes: drafts from KBase/ModelSEED refined with the DEMETER pipeline (Heinken et al. 2023, PMID 36658342).

The model has 1624 reactions, 1550 metabolites and 1128 genes. Metabolites by compartment: cytosol 1384, extracellular space 166.

Subsystems (reactions, genes):
- Exchange/demand reaction: 181, 124
- Glycerophospholipid metabolism: 175, 68
- Transport, extracellular: 160, 130
- Fatty acid synthesis: 120, 13
- Cell wall biosynthesis: 83, 46
- Nucleotide interconversion: 69, 55
- Valine, leucine, and isoleucine metabolism: 37, 33
- Arginine and proline metabolism: 35, 52
- Xenobiotics metabolism: 32, 35
- Glycolysis/gluconeogenesis: 30, 53
- Folate metabolism: 29, 30
- Pyruvate metabolism: 28, 47
- Ubiquinone and other terpenoid-quinone biosynthesis: 25, 12
- Methionine and cysteine metabolism: 23, 33
- Pyrimidine synthesis: 23, 15
- Fatty acid oxidation: 22, 16
- Glycine, serine, alanine, and threonine metabolism: 21, 29
- Pentose phosphate pathway: 21, 30
- Citric acid cycle: 18, 27
- Peptide metabolism: 18, 4
- Flavonoid, isoflavonoid, and polyphenol metabolism: 17, 16
- Miscellaneous: 16, 29
- Reactions with no subsystem: 16, 25
- Tryptophan metabolism: 14, 21
- Fructose and mannose metabolism: 14, 26
- Histidine metabolism: 14, 19
- Pyrimidine catabolism: 13, 16
- Purine catabolism: 13, 15
- Thiamine metabolism: 13, 25
- Lysine metabolism: 12, 17
- CoA synthesis: 12, 13
- Vitamin B2 metabolism: 12, 14
- NAD metabolism: 12, 11
- Vitamin B12 metabolism: 11, 7
- Aminosugar metabolism: 11, 17
- Purine synthesis: 11, 12
- Phenylalanine metabolism: 11, 13
- Propanoate metabolism: 10, 17
- Glutathione metabolism: 10, 11
- Glutamate metabolism: 10, 13
- Biotin metabolism: 10, 12
- Terpenoid backbone biosynthesis: 10, 9
- Heme synthesis: 10, 10
- Pentose and glucuronate interconversions: 9, 12
- Urea cycle: 9, 12
- Alanine and aspartate metabolism: 9, 8
- Beta-alanine metabolism: 8, 16
- Tyrosine metabolism: 7, 14
- Sulfur metabolism: 7, 14
- Squalene and cholesterol synthesis: 7, 17
- Galactose metabolism: 6, 12
- Inositol phosphate metabolism: 6, 5
- Glyoxylate and dicarboxylate metabolism: 5, 10
- Vitamin B6 metabolism: 5, 7
- Butanoate metabolism: 5, 10
- Starch and sucrose metabolism: 5, 5
- Drug metabolism: 4, 3
- Nucleotide salvage pathway: 4, 7
- Phenylpropanoid biosynthesis: 4, 2
- Nucleotide sugar metabolism: 4, 7
- Cholesterol metabolism: 4, 4
- O-glycan degradation: 4, 1
- Vitamin A metabolism: 4, 8
- Selenoamino acid metabolism: 4, 7
- Unassigned: 4, 7
- Methane metabolism: 3, 3
- Tetrahydrobiopterin metabolism: 3, 3
- Bile acid metabolism: 3, 6
- Sphingolipid metabolism: 3, 3
- Fatty acid biosynthesis: 3, 3
- Naphthalene degradation: 3, 1
- ROS detoxification: 3, 7
- Polycyclic aromatic hydrocarbon degradation: 2, 1
- Benzoate degradation: 2, 2
- Zeatin biosynthesis: 2, 2
- Toluene degradation: 2, 4
- Aminobenzoate degradation: 2, 4
- N-glycan degradation: 2, 1
- Atrazine degradation: 2, 3
- C5-branched dibasic acid metabolism: 2, 4
- Oxidative phosphorylation: 2, 6
- tRNA Charging: 2, 3
- Geraniol degradation: 2, 5
- Bile acid synthesis: 2, 6
- Taurine and hypotaurine metabolism: 2, 3
- Histone phosphorylation: 2, 4
- Limonene and pinene degradation: 2, 2
- Nitrogen metabolism: 2, 1
- Isoquinoline alkaloid biosynthesis: 2, 3
- Others: 2, 4
- Plant polysaccharide degradation: 1, 1
- Indole alkaloid biosynthesis: 1, 1
- Steroid metabolism: 1, 3
- Nicotine degradation: 1, 1
- Arachidonic acid metabolism: 1, 2
- Ubiquinone synthesis: 1, 1
- Biosynthesis of siderophore group nonribosomal peptides: 1, 1
- Lipopolysaccharide biosynthesis: 1, 2
- Primary amine metabolism: 1, 2
- Cyanoamino acid metabolism: 1, 4
- Lipoate metabolism: 1, 1